D-sorbitol degradation I in [Clostridium] innocuum
Subsystem of I46 (AGStecher/OMM12-Resource), a genome-scale metabolic model of [Clostridium] innocuum. It holds 3 reactions.

1. ATP:D-fructose 6-phosphotransferase (rxn00547_c0), EC 2.7.1.4
   ATP + D-Fructose => H+ + ADP + D-fructose-6-phosphate  (cytosol)

2. ATP:D-fructose 6-phosphotransferase (rxn15081_c0), EC 2.7.1.4
   ATP + D-Fructose => H+ + ADP + 6-O-phosphonato-beta-D-fructofuranose  (cytosol)

3. ATP:D-fructose 6-phosphotransferase (rxn15435_c0), EC 2.7.1.4
   ATP + FRUCTOSE => H+ + ADP + 6-O-phosphonato-beta-D-fructofuranose  (cytosol)